AGORA2 Pseudomonas aeruginosa PAO579: Heme synthesis
Organism: Pseudomonas aeruginosa PAO579
9 reactions and 11 genes.
Reactions are grouped by the subsystem they have in other AGORA2 strains.

1. Ferrochelatase, Cytosol
   Fe2+ + Protoporphyrin → 2 proton + Protoheme  (cytoplasm)
   Genes: A161_RS51335

2. Heme O synthase, EC 2.5.1.-
   Farnesyl diphosphate + Water + Protoheme → Heme O + Diphosphate  (cytoplasm)
   Genes: A161_RS29030 or A161_RS35110

3. glutamate-1-semialdehyde aminotransferase, EC 5.4.3.8
   L-Glutamate 1-semialdehyde ⇌ 5-Amino-4-oxopentanoate  (cytoplasm)
   Genes: A161_RS47830

4. Porphobilinogen Synthase, EC 4.2.1.24
   2 5-Amino-4-oxopentanoate → 2 Water + proton + Porphobilinogen  (cytoplasm)
   Genes: A161_RS54365

5. Hydroxymethylbilane Synthase, EC 2.5.1.61, 4.3.1.8
   Water + 4 Porphobilinogen → Hydroxymethylbilane + 4 Ammonium  (cytoplasm)
   Genes: A161_RS54455

6. Uroporphyrinogen-Iii Synthase, EC 4.2.1.75
   Hydroxymethylbilane → Water + Uroporphyrinogen III  (cytoplasm)
   Genes: A161_RS54450 or WP_003103059.1 or A161_RS32440

7. Uroporphyrinogen Decarboxylase (Uroporphyrinogen Iii), EC 4.1.1.37
   4 proton + Uroporphyrinogen III → 4 Carbon dioxide + Coproporphyrinogen III  (cytoplasm)
   Genes: A161_RS53310

8. Coproporphyrinogen Oxidase (O2 Required), EC 1.3.3.3
   Coproporphyrinogen III + 2 proton + O2 → 2 Carbon dioxide + 2 Water + Protoporphyrinogen IX  (cytoplasm)
   Genes: A161_RS28585

9. uroporphyrinogen decarboxylase (uroporphyrinogen I), EC 4.1.1.37
   UroporphyrinogenI + 4 proton → 4 Carbon dioxide + Coproporphyrinogen I  (cytoplasm)
   Genes: A161_RS53310